1673725.3 (emmamglass/ProbioticsAndWomensHealth): Fatty acid biosynthesis
Organism: Peptoniphilus lacydonensis
11 reactions and 5 genes.
The model file names no subsystems; reactions are grouped by the subsystem or pathway that their identifiers have in BiGG, VMH, KEGG or MetaCyc, so a group may be only a fragment of its pathway.
The model names genes by KEGG entries, such as ele:Elen_2879. These are probably homologs, not this organism's own genes.

1. Acyl-Coenzyme A Ligase, EC 6.2.1.3
   Palmitate + ATP + CoA → Palmitoyl-CoA + PPi + AMP + H+  (cytosol)
   Genes: ele:Elen_2879 or cbi:CLJ_B2814

2. (3R)-3-Hydroxypalmitoyl-[acyl-carrier-protein]:NADP+ oxidoreductase, EC 1.1.1.100, 2.3.1.85, 2.3.1.86
   R-3-hydroxypalmitoyl-acyl-carrierprotein- + NADP + 2 H+ ⇌ 3-oxohexadecanoyl-acp + NADPH  (cytosol)
   Genes: phar:NCTC13077_01551 or dwd:DSCW_59060

3. 3-Oxo-Dodecanoyl-[Acyl-Carrier Protein] Reductase, EC 1.1.1.100, 2.3.1.85, 2.3.1.86
   D-3-Hydroxydodecanoyl-[acp] + NADP ⇌ 3-oxododecanoyl-acp + NADPH  (cytosol)
   Genes: phar:NCTC13077_01551 or dwd:DSCW_59060

4. (3R)-3-Hydroxydecanoyl-[acyl-carrier-protein]:NADP+ oxidoreductase, EC 1.1.1.100, 2.3.1.85, 2.3.1.86
   (R)-3-Hydroxydecanoyl-[acyl-carrier protein] + NADP ⇌ 3-oxodecanoyl-acp + NADPH + H+  (cytosol)
   Genes: phar:NCTC13077_01551 or dwd:DSCW_59060

5. (3R)-3-Hydroxybutanoyl-[acyl-carrier protein]:NADP+ oxidoreductase, EC 1.1.1.100, 2.3.1.85, 2.3.1.86
   (R)-3-Hydroxybutanoyl-[acyl-carrier protein] + NADP ⇌ Acetoacetyl-ACP + NADPH  (cytosol)
   Genes: phar:NCTC13077_01551 or dwd:DSCW_59060

6. 3-Oxo-Meristoyl-[Acyl-Carrier Protein] Reductase, EC 1.1.1.100, 2.3.1.85, 2.3.1.86
   HMA + NADP ⇌ 3-oxotetradecanoyl-acp + NADPH  (cytosol)
   Genes: phar:NCTC13077_01551 or dwd:DSCW_59060

7. (3R)-3-Hydroxyoctanoyl-[acyl-carrier-protein]:NADP+ oxidoreductase, EC 1.1.1.100, 2.3.1.85, 2.3.1.86
   (R)-3-Hydroxyoctanoyl-[acyl-carrier protein] + NADP ⇌ 3-oxooctanoyl-acp + NADPH + H+  (cytosol)
   Genes: phar:NCTC13077_01551 or dwd:DSCW_59060

8. 3-Hydroxyhexanoyl-[Acyl-Carrier Protein] Reductase, EC 1.1.1.100, 2.3.1.85, 2.3.1.86
   D-3-Hydroxyhexanoyl-[acp] + NADP ⇌ 3-Oxohexanoyl-[acp] + NADPH  (cytosol)
   Genes: phar:NCTC13077_01551 or dwd:DSCW_59060

9. Fatty-Acyl-Acp Hydrolase (N-C8:0), EC 3.1.2.-, 3.1.2.14
   Octanoyl-ACP + H2O ⇌ octanoate + H+ + ACP  (cytosol)
   Genes: phar:NCTC13077_00989

10. Fatty-Acyl-Acp Hydrolase (N-C10:0), EC 3.1.2.-, 3.1.2.14
   Decanoyl-ACP + H2O ⇌ Decanoate + H+ + ACP  (cytosol)
   Genes: phar:NCTC13077_00989

11. 3.1.2.21-RXN, EC 3.1.2.14
   Dodecanoyl-ACP + H2O ⇌ ddca + H+ + ACP  (cytosol)
   Genes: phar:NCTC13077_00989